One subsystem of Model Exported from COBRA Toolbox (emilpaulitz/PCM), a genome-scale metabolic model of an organism or community that the file does not name: 3 reactions and 6 genes.

1. L-glutamate:ferredoxin oxidoreductase (transaminating), EC 1.4.7.1
   alpha-Ketoglutarate, 2-Oxoglutarate + Glutamine + 2 H+, proton + 2 Reduced ferredoxin -> 2 Glutamate + 2 Oxidized ferredoxin  (chloroplast)
   Genes: lcl_JAAGAX010000006.1_prot_KAF2312136.1_1760

2. Gln synthetase, EC 6.3.1.2
   Adenosine 5-triphosphate + Ammonia + Glutamate -> Adenosine 5-diphosphate + Orthophosphate + Glutamine + H+, proton  (chloroplast)
   Genes: GH714_019312 or lcl_JAAGAX010000004.1_prot_KAF2317562.1_1098 or lcl_JAAGAX010000006.1_prot_KAF2311055.1_1879 or lcl_JAAGAX010000010.1_prot_KAF2300568.1_2407 or lcl_JAAGAX010000010.1_prot_KAF2302107.1_1035

3. L-glutamate:NAD+ oxidoreductase (transaminating), EC 1.4.1.14
   NADH + alpha-Ketoglutarate, 2-Oxoglutarate + Glutamine + H+, proton -> NAD+ + 2 Glutamate  (chloroplast)
   Genes: lcl_JAAGAX010000006.1_prot_KAF2312136.1_1760

Genes: lcl_JAAGAX010000006.1_prot_KAF2312136.1_1760, GH714_019312, lcl_JAAGAX010000004.1_prot_KAF2317562.1_1098, lcl_JAAGAX010000006.1_prot_KAF2311055.1_1879, lcl_JAAGAX010000010.1_prot_KAF2300568.1_2407, lcl_JAAGAX010000010.1_prot_KAF2302107.1_1035

Subsystem: MetaCyc:Inorganic Nitrogen Assimilation